Cardiolipin Biosynthesis CL(20:4(5Z,8Z,11Z,14Z)/20:2(11Z,14Z)/22:5(7Z,10Z,13Z,16Z,19Z)/18:1(9Z)) (SMP0713307)

Organism: Rattus norvegicus
Category: Metabolite Pathway / Metabolic

Summary:
Cardiolipin (CL) is an important component of the inner mitochondrial membrane where it constitutes about 20% of the total lipid composition. It is essential for the optimal function of numerous enzymes that are involved in mitochondrial energy metabolism (Wikipedia). Cardiolipin biosynthesis occurs mainly in the mitochondria, but there also exists an alternative synthesis route for CDP-diacylglycerol that takes place in the endoplasmic reticulum. This second route may supplement this pathway. All membrane-localized enzymes are coloured dark green in the image. First, dihydroxyacetone phosphate (or glycerone phosphate) from glycolysis is used by the cytosolic enzyme glycerol-3-phosphate dehydrogenase [NAD(+)] to synthesize sn-glycerol 3-phosphate. Second, the mitochondrial outer membrane enzyme glycerol-3-phosphate acyltransferase esterifies an acyl-group to the sn-1 position of sn-glycerol 3-phosphate to form 1-acyl-sn-glycerol 3-phosphate (lysophosphatidic acid or LPA). Third, the enzyme 1-acyl-sn-glycerol-3-phosphate acyltransferase converts LPA into phosphatidic acid (PA or 1,2-diacyl-sn-glycerol 3-phosphate) by esterifying an acyl-group to the sn-2 position of the glycerol backbone. PA is then transferred to the inner mitochondrial membrane to continue cardiolipin synthesis. Fourth, magnesium-dependent phosphatidate cytidylyltransferase catalyzes the conversion of PA into CDP-diacylglycerol. Fifth, CDP-diacylglycerol--glycerol-3-phosphate 3-phosphatidyltransferase synthesizes phosphatidylglycerophosphate (PGP). Sixth, phosphatidylglycerophosphatase and protein-tyrosine phosphatase dephosphorylates PGP to form phosphatidylglycerol (PG). Last, cardiolipin synthase catalyzes the synthesis of cardiolipin by transferring a phosphatidyl group from a second CDP-diacylglycerol to PG. It requires a divalent metal cation cofactor.

References:
PMID 15057822, PMID 22673903, PMID 15489334, PMID 15632090